Microbial metabolism in diverse environments - Macrococcus epidermidis
KEGG pathway mepi01120
Organism: Macrococcus epidermidis (Prokaryotes > Bacteria > Bacilli > Macrococcus)
The steps and any description are KEGG's general ones. This genome's genes are matched to them by orthology.
Only part of this genome's gene assignments is listed here.
Class: Pathway map

[Pentose phosphate pathway (Pentose phosphate cycle) (module M00004, complete in this genome)]
1) beta-D-Glucose 6-phosphate <=> D-Glucono-1,5-lactone 6-phosphate. beta-D-Glucose 6-phosphate + NADP+ <=> D-Glucono-1,5-lactone 6-phosphate + NADPH + H+ (R02736, EC 1.1.1.363, 1.1.1.49). Catalysed by glucose-6-phosphate 1-dehydrogenase: KFV12_07890. Alternatively: beta-D-Glucose 6-phosphate + NAD+ <=> D-Glucono-1,5-lactone 6-phosphate + NADH + H+ (R10907, EC 1.1.1.363). Catalysed by glucose-6-phosphate 1-dehydrogenase: KFV12_07890.
2) D-Glucono-1,5-lactone 6-phosphate <=> 6-Phospho-D-gluconate. D-Glucono-1,5-lactone 6-phosphate + H2O <=> 6-Phospho-D-gluconate (R02035, EC 3.1.1.31). Catalysed by 6-phosphogluconolactonase: KFV12_11040.
3) 6-Phospho-D-gluconate <=> D-Ribulose 5-phosphate. 6-Phospho-D-gluconate + NADP+ <=> D-Ribulose 5-phosphate + CO2 + NADPH + H+ (R01528, EC 1.1.1.44). Catalysed by 6-phosphogluconate dehydrogenase: gndA (KFV12_07905). Alternatively: 6-Phospho-D-gluconate + NAD+ <=> D-Ribulose 5-phosphate + CO2 + NADH + H+ (R10221, EC 1.1.1.343). Catalysed by 6-phosphogluconate dehydrogenase: gndA.
4) D-Ribulose 5-phosphate <=> D-Xylulose 5-phosphate (R01529, EC 5.1.3.1). Catalysed by ribulose-phosphate 3-epimerase: KFV12_05805.
5) From the product of step 3: D-Ribulose 5-phosphate <=> D-Ribose 5-phosphate. D-Ribose 5-phosphate <=> D-Ribulose 5-phosphate (R01056, EC 5.3.1.6). Catalysed by ribose 5-phosphate isomerase B: rpiB (KFV12_11760).
6) D-Ribose 5-phosphate + D-Xylulose 5-phosphate <=> Sedoheptulose 7-phosphate + D-Glyceraldehyde 3-phosphate. Sedoheptulose 7-phosphate + D-Glyceraldehyde 3-phosphate <=> D-Ribose 5-phosphate + D-Xylulose 5-phosphate (R01641, EC 2.2.1.1). Catalysed by transketolase: tkt (KFV12_06540).
7) Sedoheptulose 7-phosphate + D-Glyceraldehyde 3-phosphate <=> D-Erythrose 4-phosphate + D-Fructose 6-phosphate (R08575, EC 2.2.1.2). Catalysed by transaldolase: KFV12_10030.
8) D-Erythrose 4-phosphate + D-Xylulose 5-phosphate <=> D-Fructose 6-phosphate + D-Glyceraldehyde 3-phosphate. D-Fructose 6-phosphate + D-Glyceraldehyde 3-phosphate <=> D-Erythrose 4-phosphate + D-Xylulose 5-phosphate (R01067, EC 2.2.1.1). Catalysed by transketolase: tkt.
9) D-Fructose 6-phosphate <=> alpha-D-Glucose 6-phosphate. alpha-D-Glucose 6-phosphate <=> D-Fructose 6-phosphate (R13199, EC 5.3.1.9). Catalysed by glucose-6-phosphate isomerase: KFV12_04455.
10) alpha-D-Glucose 6-phosphate <=> beta-D-Glucose 6-phosphate (R02739, EC 5.3.1.9). Catalysed by glucose-6-phosphate isomerase: KFV12_04455.

[Formaldehyde assimilation, ribulose monophosphate pathway (module M00345, complete in this genome)]
1) D-Ribulose 5-phosphate + Formaldehyde <=> D-arabino-Hex-3-ulose 6-phosphate (R05338, EC 4.1.2.43). Catalysed by 3-hexulose-6-phosphate synthase: hxlA (KFV12_00630).
2) D-arabino-Hex-3-ulose 6-phosphate <=> D-Fructose 6-phosphate (R05339, EC 5.3.1.27). Catalysed by 6-phospho-3-hexuloisomerase: hxlB (KFV12_00625).
3) D-Fructose 6-phosphate <=> D-Fructose 1,6-bisphosphate. ATP + D-Fructose 6-phosphate <=> ADP + D-Fructose 1,6-bisphosphate (R00756, EC 2.7.1.11). Catalysed by 6-phosphofructokinase 1: pfkA (KFV12_09270).
4) D-Fructose 1,6-bisphosphate <=> D-Glyceraldehyde 3-phosphate. D-Fructose 1,6-bisphosphate <=> Glycerone phosphate + D-Glyceraldehyde 3-phosphate (R01068, EC 4.1.2.13). Catalysed by fructose-bisphosphate aldolase, class II: KFV12_11815.

[Phosphate acetyltransferase-acetate kinase pathway, acetyl-CoA => acetate (module M00579, complete in this genome)]
1) Acetyl-CoA <=> Acetyl phosphate. Acetyl-CoA + Orthophosphate <=> CoA + Acetyl phosphate (R00230, EC 2.3.1.8). Catalysed by phosphate acetyltransferase: pta (KFV12_12405).
2) Acetyl phosphate <=> Acetate. ATP + Acetate <=> ADP + Acetyl phosphate (R00315, EC 2.7.2.1). Catalysed by acetate kinase: KFV12_09335.

[Reductive pentose phosphate cycle (Calvin cycle) (module M00165, partly present)]
1) CO2 + D-Ribulose 1,5-bisphosphate <=> 3-Phospho-D-glycerate. Reaction R00024.
2) 3-Phospho-D-glycerate <=> 3-Phospho-D-glyceroyl phosphate. ATP + 3-Phospho-D-glycerate <=> ADP + 3-Phospho-D-glyceroyl phosphate (R01512, EC 2.7.2.3). Catalysed by phosphoglycerate kinase: KFV12_04020.
3) 3-Phospho-D-glyceroyl phosphate <=> D-Glyceraldehyde 3-phosphate. D-Glyceraldehyde 3-phosphate + Orthophosphate + NAD+ <=> 3-Phospho-D-glyceroyl phosphate + NADH + H+ (R01061, EC 1.2.1.12, 1.2.1.59). Catalysed by glyceraldehyde 3-phosphate dehydrogenase (phosphorylating): gap (KFV12_04015); glyceraldehyde-3-phosphate dehydrogenase (NAD(P)+) (phosphorylating): KFV12_09215. Alternatively: D-Glyceraldehyde 3-phosphate + Orthophosphate + NADP+ <=> 3-Phospho-D-glyceroyl phosphate + NADPH + H+ (R01063, EC 1.2.1.59). Catalysed by glyceraldehyde-3-phosphate dehydrogenase (NAD(P)+) (phosphorylating): KFV12_09215.
4) D-Glyceraldehyde 3-phosphate <=> Glycerone phosphate (R01015, EC 5.3.1.1). Catalysed by triosephosphate isomerase (TIM): tpiA (KFV12_04025).
5) D-Glyceraldehyde 3-phosphate + Glycerone phosphate <=> D-Fructose 1,6-bisphosphate. Reaction R01068 (KFV12_11815), as in step 4 of module M00345.
6) D-Fructose 1,6-bisphosphate <=> D-Fructose 6-phosphate. D-Fructose 1,6-bisphosphate + H2O <=> D-Fructose 6-phosphate + Orthophosphate (R00762, EC 3.1.3.11). Catalysed by fructose-1,6-bisphosphatase II: glpX (KFV12_11800).
7) D-Fructose 6-phosphate + D-Glyceraldehyde 3-phosphate <=> D-Erythrose 4-phosphate + D-Xylulose 5-phosphate. Reaction R01067 (tkt), as in step 8 of module M00004.
8) D-Erythrose 4-phosphate + Glycerone phosphate <=> Sedoheptulose 1,7-bisphosphate. Sedoheptulose 1,7-bisphosphate <=> Glycerone phosphate + D-Erythrose 4-phosphate (R01829, EC 4.1.2.13). Catalysed by fructose-bisphosphate aldolase, class II: KFV12_11815.
9) From the product of step 7: D-Erythrose 4-phosphate + D-Fructose 6-phosphate <=> Sedoheptulose 7-phosphate + D-Glyceraldehyde 3-phosphate. Reaction R08575 (KFV12_10030), as in step 7 of module M00004.
10) From the product of step 8: Sedoheptulose 1,7-bisphosphate <=> Sedoheptulose 7-phosphate. Reaction R01845.
11) Sedoheptulose 7-phosphate + D-Glyceraldehyde 3-phosphate <=> D-Ribose 5-phosphate + D-Xylulose 5-phosphate. Reaction R01641 (tkt), as in step 6 of module M00004.
12) D-Ribose 5-phosphate <=> D-Ribulose 5-phosphate. Reaction R01056 (rpiB), as in step 5 of module M00004.
13) From the product of step 11: D-Xylulose 5-phosphate <=> D-Ribulose 5-phosphate. Reaction R01529 (KFV12_05805), as in step 4 of module M00004.
14) D-Ribulose 5-phosphate <=> D-Ribulose 1,5-bisphosphate. Reaction R01523.

[Reductive citrate cycle (Arnon-Buchanan cycle) (module M00173, partly present)]
1) Acetyl-CoA <=> Pyruvate. 2 Reduced ferredoxin + Acetyl-CoA + CO2 + 2 H+ <=> 2 Oxidized ferredoxin + Pyruvate + CoA (R01196, EC 1.2.7.11). Catalysed by 2-oxoglutarate/2-oxoacid ferredoxin oxidoreductase subunit alpha: KFV12_06225; 2-oxoglutarate/2-oxoacid ferredoxin oxidoreductase subunit beta: KFV12_06230.
2) Pyruvate <=> Phosphoenolpyruvate. ATP + Pyruvate + Orthophosphate <=> AMP + Phosphoenolpyruvate + Diphosphate (R00206, EC 2.7.9.1). Catalysed by pyruvate, orthophosphate dikinase: ppdK (KFV12_02225).
3) Phosphoenolpyruvate <=> Oxaloacetate. Reaction R00345.
- Alternative to steps 2-3: Pyruvate <=> Oxaloacetate. ATP + Pyruvate + HCO3- <=> ADP + Orthophosphate + Oxaloacetate (R00344, EC 6.4.1.1). Catalysed by pyruvate carboxylase: KFV12_05185.
4) Oxaloacetate <=> (S)-Malate. (S)-Malate + NAD+ <=> Oxaloacetate + NADH + H+ (R00342, EC 1.1.1.37). Catalysed by malate dehydrogenase: mdh (KFV12_09245).
5) (S)-Malate <=> Fumarate. (S)-Malate <=> Fumarate + H2O (R01082, EC 4.2.1.2). Catalysed by fumarate hydratase, class II: fumC (KFV12_10360).
6) Fumarate <=> Succinate. Quinone + Succinate <=> Hydroquinone + Fumarate (R02164, EC 1.3.5.1). Catalysed by succinate dehydrogenase flavoprotein subunit: sdhA (KFV12_08955); succinate dehydrogenase iron-sulfur subunit: sdhB (KFV12_08950); succinate dehydrogenase cytochrome b subunit: KFV12_08960.
7) Succinate <=> Succinyl-CoA. ATP + Succinate + CoA <=> ADP + Orthophosphate + Succinyl-CoA (R00405, EC 6.2.1.5). Catalysed by succinyl-CoA synthetase alpha subunit: sucD (KFV12_05980); succinyl-CoA synthetase beta subunit: sucC (KFV12_05975).
8) Succinyl-CoA <=> 2-Oxoglutarate. 2 Reduced ferredoxin + Succinyl-CoA + CO2 + 2 H+ <=> 2 Oxidized ferredoxin + 2-Oxoglutarate + CoA (R01197, EC 1.2.7.11, 1.2.7.3). Catalysed by 2-oxoglutarate/2-oxoacid ferredoxin oxidoreductase subunit alpha: KFV12_06225; 2-oxoglutarate/2-oxoacid ferredoxin oxidoreductase subunit beta: KFV12_06230.
9) 2-Oxoglutarate <=> Isocitrate. Isocitrate + NADP+ <=> 2-Oxoglutarate + CO2 + NADPH + H+ (R00267, EC 1.1.1.42). Catalysed by isocitrate dehydrogenase: icd (KFV12_09250).
10) Isocitrate <=> cis-Aconitate. Isocitrate <=> cis-Aconitate + H2O (R01900, EC 4.2.1.3). Catalysed by aconitate hydratase: acnA (KFV12_06605).
11) cis-Aconitate <=> Citrate. Citrate <=> cis-Aconitate + H2O (R01325, EC 4.2.1.3). Catalysed by aconitate hydratase: acnA.
12) Citrate <=> (3S)-Citryl-CoA. Reaction R01322.
13) (3S)-Citryl-CoA <=> Oxaloacetate + Acetyl-CoA. Reaction R00354.

[Methylcitrate cycle (module M00982, partly present)]
1) Oxaloacetate + Propanoyl-CoA <=> 2-Methylcitrate. Reaction R00931.
2) 2-Methylcitrate <=> 2-Methyl-trans-aconitate. Reaction R11263.
3) 2-Methyl-trans-aconitate <=> (Z)-But-2-ene-1,2,3-tricarboxylate. Reaction R11264.
4) (Z)-But-2-ene-1,2,3-tricarboxylate <=> (2S,3R)-3-Hydroxybutane-1,2,3-tricarboxylate. (2S,3R)-3-Hydroxybutane-1,2,3-tricarboxylate <=> (Z)-But-2-ene-1,2,3-tricarboxylate + H2O (R04425, EC 4.2.1.99). Catalysed by aconitate hydratase A / 2-methylisocitrate dehydratase: acnA.
5) (2S,3R)-3-Hydroxybutane-1,2,3-tricarboxylate <=> Succinate. Reaction R00409.
6) Succinate <=> Fumarate. Reaction R02164 (sdhA, sdhB, KFV12_08960), as in step 6 of module M00173.
7) Fumarate <=> (S)-Malate. Reaction R01082 (fumC), as in step 5 of module M00173.
8) (S)-Malate <=> Oxaloacetate. Reaction R00342 (mdh), as in step 4 of module M00173. Alternatively: (S)-Malate + Quinone <=> Oxaloacetate + Hydroquinone (R00361, EC 1.1.5.4). Catalysed by malate dehydrogenase (quinone): mqo (KFV12_03180).

[Assimilatory nitrate reduction, nitrate => ammonia (module M00531, partly present)]
1) Nitrate <=> Nitrite. Nitrite + Acceptor + H2O <=> Nitrate + Reduced acceptor (R00798, EC 1.7.99.-). Catalysed by nitrate reductase / nitrite oxidoreductase, alpha subunit: KFV12_01360; nitrate reductase / nitrite oxidoreductase, beta subunit: narH (KFV12_01365); nitrate reductase gamma subunit: narI (KFV12_01375).
2) Nitrite <=> Ammonia. Ammonia + 3 NAD+ + 2 H2O <=> Nitrite + 3 NADH + 3 H+ (R00787, EC 1.7.1.4). Catalysed by nitrite reductase [NAD(P)H] small subunit: nirD (KFV12_09115); nitrite reductase [NAD(P)H] large subunit: nirB (KFV12_09120). Alternatively: Ammonia + 3 NADP+ + 2 H2O <=> Nitrite + 3 NADPH + 3 H+ (R00789, EC 1.7.1.4). Catalysed by nitrite reductase [NAD(P)H] small subunit: nirD; nitrite reductase [NAD(P)H] large subunit: nirB.

[Further reactions]
- Acetyl-CoA <=> Malonyl-CoA. ATP + Acetyl-CoA + HCO3- <=> ADP + Orthophosphate + Malonyl-CoA (R00742, EC 6.4.1.2). Catalysed by acetyl-CoA carboxylase, biotin carboxylase subunit: accC (KFV12_08135), accC (KFV12_10010); acetyl-CoA carboxylase carboxyl transferase subunit alpha: accA (KFV12_09275); acetyl-CoA carboxylase carboxyl transferase subunit beta: KFV12_09280; acetyl-CoA carboxylase biotin carboxyl carrier protein: accB (KFV12_08140).
- Catechol <=> 2-Hydroxymuconate semialdehyde. Catechol + Oxygen <=> 2-Hydroxymuconate semialdehyde (R00816, EC 1.13.11.2). Catalysed by catechol 2,3-dioxygenase: KFV12_11430.
- 2-Hydroxymuconate <=> gamma-Oxalocrotonate (R03966, EC 5.3.2.6). Catalysed by 4-oxalocrotonate tautomerase: KFV12_06680.
- 4-Methylcatechol <=> 2-Hydroxy-5-methyl-cis,cis-muconic semialdehyde. 4-Methylcatechol + Oxygen <=> 2-Hydroxy-5-methyl-cis,cis-muconic semialdehyde (R05295, EC 1.13.11.2). Catalysed by catechol 2,3-dioxygenase: KFV12_11430.
- 2-Hydroxy-5-methyl-cis,cis-muconate <=> 2-Oxo-5-methyl-cis-muconate (R05389, EC 5.3.2.6). Catalysed by 4-oxalocrotonate tautomerase: KFV12_06680.
- Oxaloacetate + Acetyl-CoA <=> Citrate. Citrate + CoA <=> Acetyl-CoA + H2O + Oxaloacetate (R00351, EC 2.3.3.1). Catalysed by citrate synthase: KFV12_09255.
- Isocitrate <=> Oxalosuccinate. Isocitrate + NADP+ <=> Oxalosuccinate + NADPH + H+ (R01899, EC 1.1.1.42). Catalysed by isocitrate dehydrogenase: icd.
- Oxalosuccinate <=> 2-Oxoglutarate. Oxalosuccinate <=> 2-Oxoglutarate + CO2 (R00268, EC 1.1.1.42). Catalysed by isocitrate dehydrogenase: icd.
- 5-Oxopentanoate <=> Glutarate. 5-Oxopentanoate + NAD+ + H2O <=> Glutarate + NADH + H+ (R02401, EC 1.2.1.20). Catalysed by succinate-semialdehyde dehydrogenase / glutarate-semialdehyde dehydrogenase: KFV12_01465.
- Glycine <=> L-Serine. 5,10-Methylenetetrahydrofolate + Glycine + H2O <=> Tetrahydrofolate + L-Serine (R00945, EC 2.1.2.1). Catalysed by glycine hydroxymethyltransferase: KFV12_11750.
- Hydroxypyruvate <=> D-Glycerate. D-Glycerate + NAD+ <=> Hydroxypyruvate + NADH + H+ (R01388, EC 1.1.1.26). Catalysed by glyoxylate reductase: KFV12_04295.
- D-Glycerate <=> 2-Phospho-D-glycerate. D-Glycerate + ATP <=> 2-Phospho-D-glycerate + ADP (R08572, EC 2.7.1.165). Catalysed by glycerate 2-kinase: KFV12_02710, KFV12_03830.
- 2-Phospho-D-glycerate <=> Phosphoenolpyruvate. 2-Phospho-D-glycerate <=> Phosphoenolpyruvate + H2O (R00658, EC 4.2.1.11). Catalysed by enolase 1/2/3: eno (KFV12_04035).
- (3S)-3-Hydroxyadipyl-CoA <=> 3-Oxoadipyl-CoA. (3S)-3-Hydroxyadipyl-CoA + NAD+ <=> 3-Oxoadipyl-CoA + NADH + H+ (R06941, EC 1.1.1.157). Catalysed by 3-hydroxybutyryl-CoA dehydrogenase: KFV12_12235.
- Acetate <=> Acetyl-CoA. ATP + Acetate + CoA <=> AMP + Diphosphate + Acetyl-CoA (R00235, EC 6.2.1.1). Catalysed by acetyl-CoA synthetase: acsA (KFV12_09480).
- Formate + Tetrahydrofolate <=> 10-Formyltetrahydrofolate. Tetrahydrofolate + Formate + ATP <=> ADP + Orthophosphate + 10-Formyltetrahydrofolate (R00943, EC 6.3.4.3). Catalysed by formate--tetrahydrofolate ligase: KFV12_09475.
- 10-Formyltetrahydrofolate <=> 5,10-Methenyltetrahydrofolate. 5,10-Methenyltetrahydrofolate + H2O <=> 10-Formyltetrahydrofolate + H+ (R01655, EC 3.5.4.9). Catalysed by methylenetetrahydrofolate dehydrogenase (NADP+) / methenyltetrahydrofolate cyclohydrolase: folD (KFV12_04945).
- 5,10-Methenyltetrahydrofolate <=> 5,10-Methylenetetrahydrofolate. 5,10-Methylenetetrahydrofolate + NADP+ <=> 5,10-Methenyltetrahydrofolate + NADPH (R01220, EC 1.5.1.5). Catalysed by methylenetetrahydrofolate dehydrogenase (NADP+) / methenyltetrahydrofolate cyclohydrolase: folD.
- (2R)-3-Sulfolactate <=> 3-Sulfopyruvate. (2R)-3-Sulfolactate + NAD+ <=> 3-Sulfopyruvate + NADH + H+ (R07136, EC 1.1.1.37). Catalysed by malate dehydrogenase: mdh.
- L-Aspartate <=> 4-Phospho-L-aspartate. ATP + L-Aspartate <=> ADP + 4-Phospho-L-aspartate (R00480, EC 2.7.2.4). Catalysed by aspartate kinase: KFV12_06400, KFV12_07210.
- 4-Phospho-L-aspartate <=> L-Aspartate 4-semialdehyde. L-Aspartate 4-semialdehyde + Orthophosphate + NADP+ <=> 4-Phospho-L-aspartate + NADPH + H+ (R02291, EC 1.2.1.11). Catalysed by aspartate-semialdehyde dehydrogenase: KFV12_07215.
- Oxaloacetate <=> Phosphoenolpyruvate. ATP + Oxaloacetate <=> ADP + Phosphoenolpyruvate + CO2 (R00341, EC 4.1.1.49). Catalysed by phosphoenolpyruvate carboxykinase (ATP): pckA (KFV12_10070).
- Sulfite <=> Hydrogen sulfide. Hydrogen sulfide + 3 NADP+ + 3 H2O <=> Sulfite + 3 NADPH + 3 H+ (R00858, EC 1.8.1.2). Catalysed by sulfite reductase (NADPH) flavoprotein alpha-component: KFV12_00890.
- Nitrate <=> Nitrite. Nitrate + Hydroquinone <=> Nitrite + Quinone + H2O (R09497, EC 1.7.5.1). Catalysed by nitrate reductase / nitrite oxidoreductase, alpha subunit: KFV12_01360; nitrate reductase / nitrite oxidoreductase, beta subunit: narH; nitrate reductase gamma subunit: narI.
- Acetaldehyde <=> Acetate. Acetaldehyde + NAD+ + H2O <=> Acetate + NADH + H+ (R00710, EC 1.2.1.3). Catalysed by aldehyde dehydrogenase (NAD+): KFV12_03205.
- Glycolate <=> Glyoxylate. Glycolate + NAD+ <=> Glyoxylate + NADH + H+ (R00717, EC 1.1.1.26). Catalysed by glyoxylate reductase: KFV12_04295.
- Pyruvate <=> Phosphoenolpyruvate. ATP + Pyruvate <=> ADP + Phosphoenolpyruvate (R00200, EC 2.7.1.40). Catalysed by pyruvate kinase: pyk (KFV12_09265).
- Pyruvate <=> Acetyl-CoA. Pyruvate + CoA + NAD+ <=> Acetyl-CoA + CO2 + NADH + H+ (R00209, EC 1.2.1.104). Catalysed by pyruvate dehydrogenase E1 component subunit alpha: pdhA (KFV12_05085); pyruvate dehydrogenase E1 component subunit beta: KFV12_05090; dihydrolipoyl dehydrogenase: lpdA (KFV12_02380), lpdA (KFV12_05100); pyruvate dehydrogenase E2 component (dihydrolipoyllysine-residue acetyltransferase): KFV12_02395, KFV12_05095.
- Pyruvate <=> Acetyl-CoA. Acetyl-CoA + Formate <=> CoA + Pyruvate (R00212, EC 2.3.1.54). Catalysed by formate C-acetyltransferase: pflB (KFV12_03500).
- Succinate semialdehyde <=> Succinate. Succinate semialdehyde + NAD+ + H2O <=> Succinate + NADH + H+ (R00713, EC 1.2.1.16). Catalysed by succinate-semialdehyde dehydrogenase / glutarate-semialdehyde dehydrogenase: KFV12_01465.
- Succinate semialdehyde <=> Succinate. Succinate semialdehyde + NADP+ + H2O <=> Succinate + NADPH + H+ (R00714, EC 1.2.1.16, 1.2.1.79). Catalysed by succinate-semialdehyde dehydrogenase / glutarate-semialdehyde dehydrogenase: KFV12_01465.
- (S)-3-Hydroxybutanoyl-CoA <=> Acetoacetyl-CoA. (S)-3-Hydroxybutanoyl-CoA + NADP+ <=> Acetoacetyl-CoA + NADPH + H+ (R01976, EC 1.1.1.157). Catalysed by 3-hydroxybutyryl-CoA dehydrogenase: KFV12_12235.
- L-Glutamate <=> 2-Oxoglutarate. L-Glutamate + NAD+ + H2O <=> 2-Oxoglutarate + Ammonia + NADH + H+ (R00243, EC 1.4.1.2). Catalysed by glutamate dehydrogenase: KFV12_04430.
- 2-Oxoglutarate <=> Succinyl-CoA. 2-Oxoglutarate + CoA + NAD+ <=> Succinyl-CoA + CO2 + NADH + H+ (R08549, EC 1.2.1.105). Catalysed by 2-oxoglutarate dehydrogenase E1 component: KFV12_07305; dihydrolipoyl dehydrogenase: lpdA; 2-oxoglutarate dehydrogenase E2 component (dihydrolipoamide succinyltransferase): odhB (KFV12_07300).
- L-Glutamyl-tRNA(Glu) <=> (S)-4-Amino-5-oxopentanoate. L-Glutamyl-tRNA(Glu) + NADPH + H+ <=> (S)-4-Amino-5-oxopentanoate + tRNA(Glu) + NADP+ (R04109, EC 1.2.1.70). Catalysed by glutamyl-tRNA reductase: KFV12_08890.
- (S)-4-Amino-5-oxopentanoate <=> 5-Aminolevulinate. 5-Aminolevulinate <=> (S)-4-Amino-5-oxopentanoate (R02272, EC 5.4.3.8). Catalysed by glutamate-1-semialdehyde 2,1-aminomutase: hemL (KFV12_08865), KFV12_10625.
- 5-Aminolevulinate <=> Porphobilinogen. 2 5-Aminolevulinate <=> Porphobilinogen + 2 H2O (R00036, EC 4.2.1.24). Catalysed by porphobilinogen synthase: hemB (KFV12_08870).
- Porphobilinogen <=> Hydroxymethylbilane. 4 Porphobilinogen + H2O <=> Hydroxymethylbilane + 4 Ammonia (R00084, EC 2.5.1.61). Catalysed by hydroxymethylbilane synthase: hemC (KFV12_08880).
- Hydroxymethylbilane <=> Uroporphyrinogen III. Hydroxymethylbilane <=> Uroporphyrinogen III + H2O (R03165, EC 4.2.1.75). Catalysed by uroporphyrinogen-III synthase: KFV12_08875.
- Glycerone phosphate <=> Methylglyoxal. Glycerone phosphate <=> Methylglyoxal + Orthophosphate (R01016, EC 4.2.3.3). Catalysed by methylglyoxal synthase: mgsA (KFV12_07550).
- D-Ribose 5-phosphate <=> 5-Phospho-alpha-D-ribose 1-diphosphate. ATP + D-Ribose 5-phosphate <=> AMP + 5-Phospho-alpha-D-ribose 1-diphosphate (R01049, EC 2.7.6.1). Catalysed by ribose-phosphate pyrophosphokinase: KFV12_12895.
- D-Lysine <=> 6-Amino-2-oxohexanoate. D-Lysine + 2-Oxo acid <=> 6-Amino-2-oxohexanoate + D-Amino acid (R02851, EC 2.6.1.21). Catalysed by D-alanine transaminase: dat (KFV12_09590).
- L-Serine <=> O-Acetyl-L-serine. L-Serine + Acetyl-CoA <=> O-Acetyl-L-serine + CoA (R00586, EC 2.3.1.30). Catalysed by serine O-acetyltransferase: cysE (KFV12_12660).
- Hydrogen sulfide + O-Acetyl-L-serine <=> Acetate + L-Cysteine. O-Acetyl-L-serine + Hydrogen sulfide <=> L-Cysteine + Acetate (R00897, EC 2.5.1.47). Catalysed by cysteine synthase: cysK (KFV12_12830).
- L-Serine <=> 5,10-Methylenetetrahydromethanopterin. L-Serine + 5,6,7,8-Tetrahydromethanopterin <=> 5,10-Methylenetetrahydromethanopterin + Glycine + H2O (R09099, EC 2.1.2.1). Catalysed by glycine hydroxymethyltransferase: KFV12_11750.
- 2-Phospho-D-glycerate <=> 3-Phospho-D-glycerate (R01518, EC 5.4.2.11, 5.4.2.12). Catalysed by 2,3-bisphosphoglycerate-dependent phosphoglycerate mutase: KFV12_00520, KFV12_06980, KFV12_09055; 2,3-bisphosphoglycerate-independent phosphoglycerate mutase: gpmI (KFV12_04030).
- alpha-D-Glucose 6-phosphate <=> beta-D-Fructose 6-phosphate (R02740, EC 5.3.1.9). Catalysed by glucose-6-phosphate isomerase: KFV12_04455.
- Formate <=> CO2. Formate + NAD+ <=> H+ + CO2 + NADH (R00519, EC 1.17.1.9). Catalysed by formate dehydrogenase major subunit: fdhF (KFV12_01945).
- 2,3-Dihydroxytoluene <=> 2-Hydroxy-6-keto-2,4-heptadienoate. 2,3-Dihydroxytoluene + Oxygen <=> 2-Hydroxy-6-keto-2,4-heptadienoate (R04089, EC 1.13.11.2). Catalysed by catechol 2,3-dioxygenase: KFV12_11430.
- S-(Hydroxymethyl)glutathione <=> S-Formylglutathione. S-(Hydroxymethyl)glutathione + NAD+ <=> S-Formylglutathione + NADH + H+ (R06983, EC 1.1.1.284). Catalysed by S-(hydroxymethyl)glutathione dehydrogenase / alcohol dehydrogenase: KFV12_00645.
- D-Gluconic acid <=> 6-Phospho-D-gluconate. ATP + D-Gluconic acid <=> ADP + 6-Phospho-D-gluconate (R01737, EC 2.7.1.12). Catalysed by gluconokinase: gntK (KFV12_03320).
- L-Aspartate 4-semialdehyde <=> (2S,4S)-4-Hydroxy-2,3,4,5-tetrahydrodipicolinate. L-Aspartate 4-semialdehyde + Pyruvate <=> (2S,4S)-4-Hydroxy-2,3,4,5-tetrahydrodipicolinate + H2O (R10147, EC 4.3.3.7). Catalysed by 4-hydroxy-tetrahydrodipicolinate synthase: KFV12_07220.
- Ammonia <=> L-Glutamine. ATP + L-Glutamate + Ammonia <=> ADP + Orthophosphate + L-Glutamine (R00253, EC 6.3.1.2). Catalysed by glutamine synthetase: glnA (KFV12_06390).
- 3'-Phosphoadenylyl sulfate <=> Adenylyl sulfate. 3'-Phosphoadenylyl sulfate + H2O <=> Adenylyl sulfate + Orthophosphate (R00508, EC 3.1.3.7). Catalysed by bifunctional oligoribonuclease and PAP phosphatase NrnA: KFV12_09295.
- Hydrogen sulfide <=> Polysulfide. n Hydrogen sulfide + n Quinone <=> Polysulfide + n Hydroquinone (R10152, EC 1.8.5.4). Catalysed by sulfide:quinone oxidoreductase: KFV12_02025.
- Thiosulfate <=> Sulfite. Thiosulfate + Cyanide ion <=> Sulfite + Thiocyanate (R01931, EC 2.8.1.1). Catalysed by thiosulfate/3-mercaptopyruvate sulfurtransferase: KFV12_07440.
- D-Glucose 1-phosphate <=> UDP-glucose. UTP + D-Glucose 1-phosphate <=> Diphosphate + UDP-glucose (R00289, EC 2.7.7.9). Catalysed by UTP--glucose-1-phosphate uridylyltransferase: galU (KFV12_04680).
- (R)-Lactate <=> Pyruvate. (R)-Lactate + NAD+ <=> Pyruvate + NADH + H+ (R00704, EC 1.1.1.28). Catalysed by D-lactate dehydrogenase: KFV12_01315.
- Ethanol <=> Acetaldehyde. Ethanol + NAD+ <=> Acetaldehyde + NADH + H+ (R00754, EC 1.1.1.1). Catalysed by S-(hydroxymethyl)glutathione dehydrogenase / alcohol dehydrogenase: KFV12_00645.
- D-Fructose 1-phosphate <=> Glycerone phosphate. D-Fructose 1-phosphate <=> Glycerone phosphate + D-Glyceraldehyde (R02568, EC 4.1.2.13). Catalysed by fructose-bisphosphate aldolase, class II: KFV12_11815.
- alpha-D-Glucose <=> beta-D-Glucose (R01602, EC 5.1.3.3). Catalysed by aldose 1-epimerase: KFV12_02825.
- beta-D-Glucose <=> D-Glucono-1,5-lactone. beta-D-Glucose + NAD+ <=> D-Glucono-1,5-lactone + NADH + H+ (R01520, EC 1.1.1.47). Catalysed by glucose 1-dehydrogenase: KFV12_01675, KFV12_10865.
- beta-D-Glucose <=> D-Glucono-1,5-lactone. beta-D-Glucose + NADP+ <=> D-Glucono-1,5-lactone + NADPH + H+ (R01521, EC 1.1.1.47). Catalysed by glucose 1-dehydrogenase: KFV12_01675, KFV12_10865.
- beta-D-Glucose <=> beta-D-Glucose 6-phosphate. ATP + beta-D-Glucose <=> ADP + beta-D-Glucose 6-phosphate (R01600, EC 2.7.1.2). Catalysed by glucokinase: KFV12_08235.
- alpha-D-Glucose <=> alpha-D-Glucose 6-phosphate. ATP + alpha-D-Glucose <=> ADP + alpha-D-Glucose 6-phosphate (R01786, EC 2.7.1.2). Catalysed by glucokinase: KFV12_08235.
- D-Glucose 1-phosphate <=> alpha-D-Glucose 6-phosphate (R00959, EC 5.4.2.2). Catalysed by phosphoglucomutase: KFV12_05445.
- Benzoyl phosphate <=> Benzoate. Benzoyl phosphate + H2O <=> Benzoate + Orthophosphate (R01421, EC 3.6.1.7). Catalysed by acylphosphatase: KFV12_07260.
- L-Homoserine <=> O-Phospho-L-homoserine. ATP + L-Homoserine <=> ADP + O-Phospho-L-homoserine (R01771, EC 2.7.1.39). Catalysed by homoserine kinase: KFV12_06415.
- O-Phospho-L-homoserine <=> L-Threonine. O-Phospho-L-homoserine + H2O <=> L-Threonine + Orthophosphate (R01466, EC 4.2.3.1). Catalysed by threonine synthase: KFV12_06410.
- L-Threonine <=> Glycine. L-Threonine <=> Glycine + Acetaldehyde (R00751, EC 4.1.2.48). Catalysed by threonine aldolase: KFV12_02140.
- L-Homoserine <=> L-Aspartate 4-semialdehyde. L-Homoserine + NAD+ <=> L-Aspartate 4-semialdehyde + NADH + H+ (R01773, EC 1.1.1.3). Catalysed by homoserine dehydrogenase: KFV12_06405.
- L-Homoserine <=> L-Aspartate 4-semialdehyde. L-Homoserine + NADP+ <=> L-Aspartate 4-semialdehyde + NADPH + H+ (R01775, EC 1.1.1.3). Catalysed by homoserine dehydrogenase: KFV12_06405.
- L-Homoserine <=> O-Succinyl-L-homoserine. Succinyl-CoA + L-Homoserine <=> CoA + O-Succinyl-L-homoserine (R01777, EC 2.3.1.46). Catalysed by homoserine O-succinyltransferase/O-acetyltransferase: KFV12_01050.
- (S)-Lactate <=> Pyruvate. (S)-Lactate + NAD+ <=> Pyruvate + NADH + H+ (R00703, EC 1.1.1.27). Catalysed by L-lactate dehydrogenase: KFV12_01515.
- N-Succinyl-LL-2,6-diaminoheptanedioate <=> LL-2,6-Diaminoheptanedioate. N-Succinyl-LL-2,6-diaminoheptanedioate + H2O <=> Succinate + LL-2,6-Diaminoheptanedioate (R02734, EC 3.5.1.18). Catalysed by succinyl-diaminopimelate desuccinylase: pepV (KFV12_09595).
- meso-2,6-Diaminoheptanedioate <=> L-Lysine. meso-2,6-Diaminoheptanedioate <=> L-Lysine + CO2 (R00451, EC 4.1.1.20). Catalysed by diaminopimelate decarboxylase: lysA (KFV12_07245).
- D-Fructose <=> D-Fructose 1-phosphate. Protein N(pi)-phospho-L-histidine + D-Fructose <=> Protein histidine + D-Fructose 1-phosphate (R03232, EC 2.7.1.202). Catalysed by fructose PTS system EIIBC or EIIC component: KFV12_03625.
- D-Allose 6-phosphate <=> D-Allulose 6-phosphate (R09030, EC 5.3.1.6). Catalysed by ribose 5-phosphate isomerase B: rpiB.
- 2,3,4,5-Tetrahydrodipicolinate <=> (2S,4S)-4-Hydroxy-2,3,4,5-tetrahydrodipicolinate. 2,3,4,5-Tetrahydrodipicolinate + NAD+ + H2O <=> (2S,4S)-4-Hydroxy-2,3,4,5-tetrahydrodipicolinate + NADH + H+ (R04198, EC 1.17.1.8). Catalysed by 4-hydroxy-tetrahydrodipicolinate reductase: KFV12_07225.
- 2,3,4,5-Tetrahydrodipicolinate <=> (2S,4S)-4-Hydroxy-2,3,4,5-tetrahydrodipicolinate. 2,3,4,5-Tetrahydrodipicolinate + NADP+ + H2O <=> (2S,4S)-4-Hydroxy-2,3,4,5-tetrahydrodipicolinate + NADPH + H+ (R04199, EC 1.17.1.8). Catalysed by 4-hydroxy-tetrahydrodipicolinate reductase: KFV12_07225.
- 3-Sulfocatechol <=> 2-Hydroxymuconate. 3-Sulfocatechol + Oxygen + H2O <=> 2-Hydroxymuconate + Sulfite (R07795, EC 1.13.11.2). Catalysed by catechol 2,3-dioxygenase: KFV12_11430.
- Chloroacetaldehyde <=> Chloroacetic acid. Chloroacetaldehyde + NAD+ + H2O <=> Chloroacetic acid + NADH + H+ (R05286, EC 1.2.1.3). Catalysed by aldehyde dehydrogenase (NAD+): KFV12_03205.
- Chloroacetic acid <=> Glycolate. Chloroacetic acid + H2O <=> Glycolate + Hydrochloric acid (R05287, EC 3.8.1.2). Catalysed by 2-haloacid dehalogenase: KFV12_09785.
- trans-3-Chloro-2-propene-1-ol <=> trans-3-Chloroallyl aldehyde. trans-3-Chloro-2-propene-1-ol + NAD+ <=> trans-3-Chloroallyl aldehyde + NADH + H+ (R05233, EC 1.1.1.1). Catalysed by S-(hydroxymethyl)glutathione dehydrogenase / alcohol dehydrogenase: KFV12_00645.
- trans-3-Chloroallyl aldehyde <=> trans-3-Chloroacrylic acid. trans-3-Chloroallyl aldehyde + H2O <=> trans-3-Chloroacrylic acid + 2 H+ (R05237, EC 1.2.1.3). Catalysed by aldehyde dehydrogenase (NAD+): KFV12_03205.
- cis-3-Chloro-2-propene-1-ol <=> cis-3-Chloroallyl aldehyde. cis-3-Chloro-2-propene-1-ol + NAD+ <=> cis-3-Chloroallyl aldehyde + NADH + H+ (R05234, EC 1.1.1.1). Catalysed by S-(hydroxymethyl)glutathione dehydrogenase / alcohol dehydrogenase: KFV12_00645.
- cis-3-Chloroallyl aldehyde <=> cis-3-Chloroacrylic acid. cis-3-Chloroallyl aldehyde + H2O <=> cis-3-Chloroacrylic acid + 2 H+ (R05238, EC 1.2.1.3). Catalysed by aldehyde dehydrogenase (NAD+): KFV12_03205.
- 3-Vinylcatechol <=> 2-Hydroxy-6-oxoocta-2,4,7-trienoate. 3-Vinylcatechol + Oxygen <=> 2-Hydroxy-6-oxoocta-2,4,7-trienoate (R05404, EC 1.13.11.2). Catalysed by catechol 2,3-dioxygenase: KFV12_11430.
- 4-Chlorocatechol <=> 5-Chloro-2-hydroxymuconic semialdehyde. 4-Chlorocatechol + Oxygen <=> 5-Chloro-2-hydroxymuconic semialdehyde (R05406, EC 1.13.11.2). Catalysed by catechol 2,3-dioxygenase: KFV12_11430.
- 1-Hydroxymethylnaphthalene <=> 1-Naphthaldehyde. 1-Hydroxymethylnaphthalene + NAD+ <=> 1-Naphthaldehyde + NADH + H+ (R06917, EC 1.1.1.1). Catalysed by S-(hydroxymethyl)glutathione dehydrogenase / alcohol dehydrogenase: KFV12_00645.
- (2-Naphthyl)methanol <=> 2-Naphthaldehyde. (2-Naphthyl)methanol + NAD+ <=> 2-Naphthaldehyde + NADH + H+ (R06927, EC 1.1.1.1). Catalysed by S-(hydroxymethyl)glutathione dehydrogenase / alcohol dehydrogenase: KFV12_00645.

[Modules complete in this genome]
- Formaldehyde assimilation, ribulose monophosphate pathway (M00345)
- Pentose phosphate pathway (Pentose phosphate cycle) (M00004)
- Pentose phosphate pathway, oxidative phase, glucose-6P => ribulose-5P (M00006)
- Pentose phosphate pathway, non-oxidative phase, fructose-6P => ribose-5P (M00007)
- Phosphate acetyltransferase-acetate kinase pathway, acetyl-CoA => acetate (M00579)
